Glycine, serine and threonine metabolism in Saccharomyces cerevisiae S288C
Subsystem of The Consensus Genome-Scale Metabolic Model of Yeast (hongzhonglu/digital_cell_course), a genome-scale metabolic model of Saccharomyces cerevisiae S288C. It holds 22 reactions and 20 genes.

1. aspartate kinase, EC 2.7.2.4
   ATP + L-aspartate => 4-phospho-L-aspartate + ADP  (cytoplasm)
   Genes: HOM3
   Evidence: PMID 9315655

2. aspartate-semialdehyde dehydrogenase, EC 1.2.1.11
   4-phospho-L-aspartate + H+ + NADPH => L-aspartate 4-semialdehyde + NADP(+) + phosphate  (cytoplasm)
   Genes: HOM2
   Evidence: PMID 2570346

3. homoserine dehydrogenase (NADH), EC 1.1.1.3
   H+ + L-aspartate 4-semialdehyde + NADH => L-homoserine + NAD  (cytoplasm)
   Genes: HOM6
   Evidence: PMID 8500624, 11341914

4. homoserine kinase, EC 2.7.1.39
   ATP + L-homoserine => ADP + H+ + O-phospho-L-homoserine  (cytoplasm)
   Genes: THR1
   Evidence: PMID 8973190

5. threonine synthase, EC 4.2.3.1
   H2O + O-phospho-L-homoserine => L-threonine + phosphate  (cytoplasm)
   Genes: THR4
   Evidence: PMID 8082795

6. L-allo-threonine dehydrogenase, EC 1.1.1.381
   L-allothreonine + NADP(+) <=> H+ + L-2-amino-3-oxobutanoate + NADPH  (cytoplasm)
   Genes: ORA1
   Evidence: PMID 12535615

7. glycine C-acetyltransferase
   CoA + L-2-amino-3-oxobutanoate => acetyl-CoA + L-glycine  (cytoplasm)
   Evidence: PMID 3086094

8. glycine hydroxymethyltransferase, EC 2.1.2.1
   L-serine + THF <=> 5,10-methylenetetrahydrofolate + H2O + L-glycine  (cytoplasm)
   Genes: SHM2
   Evidence: PMID 8852837
   Note: alternative MetaNetX ID MNXR124474 (PR #220)

9. L-2-amino-3-oxobutanoate decarboxylation (spontaneous)
   H+ + L-2-amino-3-oxobutanoate => aminoacetone + CO2  (cytoplasm)

10. Aminoacetone:oxygen oxidoreductase(deaminating)(flavin-containing)
   aminoacetone + H2O + oxygen => ammonium + hydrogen peroxide + methylglyoxal  (cytoplasm)
   Evidence: PMID 3086094

11. L-serine dehydrogenase, EC 1.1.1.381
   L-serine + NADP(+) => H+ + L-alpha-formylglycine + NADPH  (cytoplasm)
   Genes: ORA1
   Evidence: PMID 12535615

12. glycine hydroxymethyltransferase, EC 2.1.2.1
   L-serine + THF <=> 5,10-methylenetetrahydrofolate + H2O + L-glycine  (mitochondrion)
   Genes: SHM1
   Evidence: PMID 22672422, 8852837
   Note: alternative MetaNetX ID MNXR124474 (PR #220)

13. glycine cleavage system, EC 1.4.4.2, 1.8.1.4, 2.1.2.10
   L-glycine + NAD + THF => 5,10-methylenetetrahydrofolate + ammonium + CO2 + NADH  (mitochondrion)
   Genes: GCV3 and GCV1 and LPD1 and GCV2

14. glycine-cleavage complex (lipoamide), EC 1.2.4.2, 1.4.4.2, 1.8.1.4, 2.1.2.10, 2.3.1.61
   dihydrolipoamide + NAD => H+ + lipoamide + NADH  (mitochondrion)
   Genes: (GCV3 and GCV1 and LPD1 and GCV2) or (KGD2 and LPD1 and KGD1)

15. L-threonine deaminase, EC 4.3.1.19
   L-threonine => 2-oxobutanoate + ammonium  (mitochondrion)
   Genes: ILV1
   Evidence: PMID 3289762

16. phosphoglycerate dehydrogenase, EC 1.1.1.399, 1.1.1.95
   3-phosphonato-D-glycerate(3-) + NAD => 3-phospho-hydroxypyruvate + H+ + NADH  (cytoplasm)
   Genes: SER3 or SER33
   Evidence: PMID 12525494

17. phosphoserine transaminase, EC 2.6.1.52
   3-phospho-hydroxypyruvate + L-glutamate => 2-oxoglutarate + 3-phospho-serine  (cytoplasm)
   Genes: SER1
   Evidence: PMID 8017107

18. phosphoglycerate dehydrogenase, EC 1.1.1.95
   NAD + 2-hydroxyglutarate <=> 2-oxoglutarate + H+ + NADH  (cytoplasm)
   Genes: SER33 or SER3
   Note: metabolites observed in metabolomics data (PR #156)

19. phosphoserine phosphatase (L-serine), EC 3.1.3.3
   3-phospho-serine + H2O => L-serine + phosphate  (cytoplasm)
   Genes: SER2
   Evidence: PMID 1326413

20. cystathionine beta-synthase, EC 4.2.1.22
   L-homocysteine + L-serine => H2O + L-cystathionine  (cytoplasm)
   Genes: CYS4
   Evidence: PMID 10766767

21. acid phosphatase / phosphotransferase, EC 3.1.3.-
   H2O + O-phospho-L-threonine => L-threonine + phosphate  (cytoplasm)
   Note: added after the Biolog update (PR #149); rhea:30579;O-phospho-L-threonine_P Source

22. D-O-Phosphoserine phosphohydrolase, EC 3.1.3.3
   H2O + O-phosphonatooxy-D-serine(2-) <=> phosphate + D-Serine  (cytoplasm)
   Note: added after the Biolog update (PR #149); rhea:24873;O-phosphonatooxy-D-serine(2-)_P Source

Genes: HOM3, HOM2, CYS4, GCV3, GCV1, LPD1, GCV2, SHM2, SHM1, KGD2, KGD1, HOM6, THR1, ORA1, ILV1, SER3, SER33, SER2, SER1, THR4